One subsystem of 1196160.3 (emmamglass/PATHGENN), a genome-scale metabolic model of Listeria monocytogenes serotype 4b str. 81-0592: 5 reactions and 6 genes.
The model file names no subsystems; reactions are grouped by the subsystem or pathway that their identifiers have in BiGG, VMH, KEGG or MetaCyc, so a group may be only a fragment of its pathway.
Gene identifiers with a prefix, such as dex:HWD60_13890, appear to be sequence matches in KEGG and can belong to other species.

1. 3-Hydroxypropionyl-CoA hydro-lyase, EC 4.2.1.116, 4.2.1.17
   3-Hydroxypropanoyl-CoA <=> Acrylyl-CoA + H2O  (cytosol)
   Genes: dex:HWD60_13890

2. L-Aspartate 1-Carboxy-Lyase (Beta-Alanine-Forming), EC 4.1.1.11, 4.1.1.15
   L-Aspartate + H+ => beta-Alanine + CO2  (cytosol)
   Genes: lmf:LMOf2365_2334 or lmf:LMOf2365_2405 or lmf:LMOf2365_1929

3. Pantoate:Beta-Alanine Ligase (Amp-Forming), EC 6.3.2.1
   ATP + beta-Alanine + Pantoate => PPi + AMP + 2 H+ + PAN  (cytosol)
   Genes: lmf:LMOf2365_1930

4. 3-Oxopropanoate:NAD+ oxidoreductase (decarboxylating,, EC 1.2.1.18, 1.2.1.27
   NAD + CoA + 3-Oxopropanoate <=> NADH + CO2 + Acetyl-CoA  (cytosol)
   Genes: lmf:LMOf2365_0395

5. 3-Oxopropanoate:NADP+ oxidoreductase (decarboxylating,, EC 1.2.1.18
   NADP + CoA + 3-Oxopropanoate <=> NADPH + CO2 + Acetyl-CoA  (cytosol)
   Genes: lmf:LMOf2365_0395

Subsystem: beta-Alanine metabolism